Phenylalanine metabolism in Escherichia coli PA42
Subsystem of AGORA2 Escherichia coli PA42, a genome-scale metabolic model of Escherichia coli PA42, version 2.01. It holds 25 reactions and 23 genes.

- 3-hydroxycinnamic acid + H+ + NADH + O2 => 2,3-dihydroxicinnamic acid + H2O + NAD+ in the cytosol. 3-hydroxycinnamate hydroxylase (EC 1.14.13.-), encoded by ECPA42_RS22385. MetaNetX MNXR156.
- 3-(3-hydroxy-phenyl)propionate + H+ + NADH + O2 => 3-(2,3-Dihydroxyphenyl)propanoate + H2O + NAD+ in the cytosol. 3-(3-hydroxy-phenyl)propionate hydroxylase (EC 1.14.13.-), encoded by ECPA42_RS22385. MetaNetX MNXR162.
- trans-Cinnamate + H+ + NADH + O2 => cis-3-(3-carboxyethenyl)-3,5-cyclohexadiene-1,2-diol + NAD+ in the cytosol. Cinnamate dioxygenase (EC 1.14.12.19, 1.14.12.-), encoded by ECPA42_RS08655 or ECPA42_RS08650. MetaNetX MNXR1169.
- cis-3-(3-carboxyethenyl)-3,5-cyclohexadiene-1,2-diol + NAD+ => 2,3-dihydroxicinnamic acid + H+ + NADH in the cytosol. 2,3-dihydroxycinnamate dehydrogenase (EC 1.3.1.87), encoded by ECPA42_RS08645. MetaNetX MNXR1546.
- D-Erythrose 4-phosphate + H2O + Phosphoenolpyruvate => 2-Dehydro-3-deoxy-D-arabino-heptonate 7-phosphate + phosphate in the cytosol. 3-deoxy-D-arabino-heptulosonate 7-phosphate synthetase (EC 4.1.2.15), encoded by unknown gene and (ECPA42_RS13425 or ECPA42_RS08380 or ECPA42_RS20450) and unknown gene. MetaNetX MNXR1486.
- 2-Dehydro-3-deoxy-D-arabino-heptonate 7-phosphate => 3-Dehydroquinate + phosphate in the cytosol. 3-dehydroquinate synthase (EC 4.2.3.4), encoded by ECPA42_RS04710. MetaNetX MNXR1594.
- 3-Dehydroquinate => 3-Dehydroshikimate + H2O in the cytosol. 3-dehydroquinate dehydratase, irreversible (EC 4.2.1.10), encoded by ECPA42_RS13490. MetaNetX MNXR55233.
- 3-Dehydroshikimate + H+ + NADPH <=> NADP+ + Shikimate in the cytosol. shikimate dehydrogenase (EC 1.1.1.25), encoded by ECPA42_RS05130 or ECPA42_RS13495. MetaNetX MNXR55917.
- ATP + Shikimate => ADP + H+ + Shikimate 5-phosphate in the cytosol. shikimate kinase (EC 2.7.1.71), encoded by 1005510.3.4368_1.peg. MetaNetX MNXR4842.
- Phosphoenolpyruvate + Shikimate 5-phosphate <=> 5-O-(1-Carboxyvinyl)-3-phosphoshikimate + phosphate in the cytosol. 3-phosphoshikimate 1-carboxyvinyltransferase (EC 2.5.1.19), encoded by 1005510.3.1293_6.peg. MetaNetX MNXR4464.
- 5-O-(1-Carboxyvinyl)-3-phosphoshikimate => chorismate + phosphate in the cytosol. chorismate synthase (EC 4.2.3.5), encoded by 1005510.3.3269.peg. MetaNetX MNXR1160.
- chorismate => Prephenate in the cytosol. chorismate mutase (EC 5.4.99.5), encoded by 1005510.3.3580_10_13.peg or 1005510.3.3581_10_23.peg. MetaNetX MNXR1159.
- L-Arogenate + Oxaloacetate <=> L-aspartate + Prephenate in the cytosol. L-arogenate:2-oxoglutarate aminotransferase (EC 2.6.1.57), encoded by 1005510.3.1313_16_21.peg or 1005510.3.1313_16_21.peg or 1005510.3.2918_20.peg or 1005510.3.5149_16.peg. MetaNetX MNXR8691.
- H+ + Prephenate => CO2 + H2O + keto-phenylpyruvate in the cytosol. prephenate dehydratase (EC 4.2.1.51), encoded by 1005510.3.3580_10_13.peg. MetaNetX MNXR4404.
- 2-Oxoglutarate + L-phenylalanine <=> L-glutamate + keto-phenylpyruvate in the cytosol. Phenylalanine Transaminase (EC 2.6.1.1, 2.6.1.42, 2.6.1.5, 2.6.1.57, 2.6.1.58, 2.6.1.9), encoded by 1005510.3.1313_16_21.peg or 1005510.3.1313_16_21.peg or 1005510.3.2918_20.peg or 1005510.3.5149_16.peg. Rhea 25155; KEGG R00694; MetaNetX MNXR102631.
- H2O + 2-Hydroxy-6-oxonona-2,4-diene-1,9-dioate => H+ + 2-Oxopent-4-enoate + Succinate in the cytosol. 2-hydroxy-6-ketonona-2,4-dienedioic acid hydrolase (EC 3.7.1.-), encoded by ECPA42_RS22375. MetaNetX MNXR71753.
- H2O + 2-Oxopent-4-enoate => 4-Hydroxy-2-oxopentanoate in the cytosol. 2-oxopent-4-enoate hydratase (EC 4.2.1.80), encoded by ECPA42_RS22370. MetaNetX MNXR69594.
- 4-Hydroxy-2-oxopentanoate => Acetaldehyde + Pyruvate in the cytosol. 4-hydroxy-2-oxopentanoate aldolase (EC 4.1.3.39), encoded by ECPA42_RS22360. MetaNetX MNXR2997.
- H2O + 2-hydroxy-6-ketononatrienedioate => Fumarate + H+ + 2-Oxopent-4-enoate in the cytosol. 2-hydroxy-6-ketononotrienedioate hydrolase (EC 3.7.1.14), encoded by ECPA42_RS22375. MetaNetX MNXR79300.
- H+ + Melilotate + NADH + O2 => 3-(2,3-Dihydroxyphenyl)propanoate + H2O + NAD+ in the cytosol. Melilotate 3-monooxygenase (EC 1.14.13.4), encoded by ECPA42_RS22385. MetaNetX MNXR7422.
- ATP + CoA + phenylacetate => AMP + phenylacetyl-CoA(4-) + Diphosphate in the cytosol. Phenylacetate Coenzyme A Ligase (EC 6.2.1.30), no gene assigned. Rhea 20959; KEGG R02539; MetaNetX MNXR102315.
- H2O + O2 + phenylacetyl-CoA(4-) => cis-dihydrodiol derivative of phenylacetyl-CoA in the cytosol. predicted multicomponent oxygenase/reductase subunit for phenylacetic acid degradation (EC 1.14.13.149), no gene assigned.
- CoA + cis-dihydrodiol derivative of phenylacetyl-CoA + H2O => Acetyl-CoA + 3-hydroxyadipyl-CoA in the cytosol. Beta-ketoadipyl-CoA thiolase (EC 2.3.1.16), no gene assigned.
- H+ + NADH + O2 + Phenylpropanoate => cis-3-(3-carboxyethyl)-3,5-cyclohexadiene-1,2-diol + NAD+ in the cytosol. Phenylpropanoate Dioxygenase (EC 1.14.12.19), encoded by ECPA42_RS08655 or ECPA42_RS08650 or (ECPA42_RS08640 and unknown gene). MetaNetX MNXR4410.
- cis-3-(3-carboxyethyl)-3,5-cyclohexadiene-1,2-diol + NAD+ => 3-(2,3-Dihydroxyphenyl)propanoate + H+ + NADH in the cytosol. 2,3-dihydroxyphenylpropionate dehydrogenase (EC 1.3.1.87), encoded by ECPA42_RS08645. MetaNetX MNXR1582.